Path2Models BMID000000142302: Glycosaminoglycan degradation
Organism: Mycoplasma cynos (strain C142)
4 reactions and 3 genes.
The model assigns no subsystems; reactions are grouped by the KEGG pathway of their KEGG reaction, so a group may be only a fragment of its pathway. Arrows are two-way because the pipeline did not curate directions.

1. MNXR17586_i, EC 3.2.1.35
   H2O + MNXM9283 ⇌ N-Acetylgalactosamine + MNXM9321  (intracellular)
   Genes: MCYN_RS03255 [MCYN_0715]
   KEGG R07824

2. MNXR60523_i, EC 3.2.1.35
   H2O + MNXM7898 ⇌ MNXM9321 + N-Acetylgalactosamine 4-sulfate  (intracellular)
   Genes: MCYN_RS03255 [MCYN_0715]
   KEGG R07825

3. R07809_c, EC 3.2.1.52
   H2O + MNXM9280 ⇌ N-acetyl-D-galactosamine + MNXM9325  (intracellular)
   Genes: MCYN_RS03545 [MCYN_0770] or MCYN_RS03590 [MCYN_0782]
   KEGG R07809

4. R07810_c, EC 3.2.1.52
   H2O + MNXM7904 ⇌ N-acetyl-D-galactosamine + MNXM9325  (intracellular)
   Genes: MCYN_RS03545 [MCYN_0770] or MCYN_RS03590 [MCYN_0782]
   KEGG R07810